Membrane Lipid Metabolism in an organism or community that the file does not name
Subsystem of SRR9206141.asm1 (Gibbons-Lab/2021_microbiome_course_data), a genome-scale metabolic model of an organism or community that the file does not name. It holds 28 reactions and 14 genes.
The model file names no subsystems; reactions are grouped by the subsystem or pathway that their identifiers have in BiGG, VMH, KEGG or MetaCyc, so a group may be only a fragment of its pathway.

- 2 Acetyl-CoA <=> Acetoacetyl-CoA + CoA in the cytosol. Acetyl-CoA C-acetyltransferase (EC 2.3.1.9), no gene assigned. Rhea 21036, 21037; KEGG R00238; MetaNetX MNXR95194.
- Acetoacetyl-CoA + H+ + NADH <=> (S)-3-Hydroxybutanoyl-CoA + NAD+ in the cytosol. 3-hydroxyacyl-CoA dehydrogenase (acetoacetyl-CoA) (EC 1.1.1.35), no gene assigned. Rhea 30799, 30800; KEGG R01975; MetaNetX MNXR100541.
- (S)-3-Hydroxybutanoyl-CoA <=> Crotonoyl-CoA + H2O in the cytosol. 3-hydroxyacyl-CoA dehydratase (3-hydroxybutanoyl-CoA) (EC 4.2.1.150, 4.2.1.17, 4.2.1.55), encoded by k141_144_58. Rhea 26558, 26559; KEGG R03026; MetaNetX MNXR97883.
- Crotonoyl-CoA + FADH2 => Butanoyl-CoA + FAD in the cytosol. Acyl-CoA dehydrogenase (butanoyl-CoA), encoded by k141_65_276 or k141_65_277 or k141_65_278.
- Acetyl-CoA + Butanoyl-CoA <=> 3-Oxohexanoyl-CoA + CoA in the cytosol. Acetyl-CoA C-acyltransferase (butanoyl-CoA) (r) (EC 2.3.1.16, 2.3.1.9), no gene assigned. Rhea 31111, 31112; KEGG R01177; MetaNetX MNXR95196.
- Butanoyl-CoA + FAD => Crotonoyl-CoA + FADH2 in the cytosol. Acyl-CoA dehydrogenase (butanoyl-CoA) (EC 1.3.3.6, 1.3.8.1, 1.3.8.7, 1.3.99.-, 1.3.99.3), encoded by k141_65_278. Rhea 24004, 24005; KEGG R01175; MetaNetX MNXR95302.
- Acetyl-CoA + ATP + Bicarbonate => ADP + H+ + Malonyl CoA + Phosphate in the cytosol. Acetyl-CoA carboxylase (EC 6.4.1.2), encoded by k141_112_15 or k141_23_128 or k141_77_101 or k141_77_102 or (k141_112_15 and k141_112_17) or (k141_112_15 and k141_65_187) or (k141_112_15 and k141_65_206) or (k141_112_15 and k141_77_100) or (k141_65_206 and k141_77_101) or (k141_112_15 and k141_112_17 and k141_65_187). Rhea 11308, 11309; KEGG R00742; MetaNetX MNXR95219.
- Acyl carrier protein + Malonyl CoA <=> CoA + Malonyl-[acyl-carrier protein] in the cytosol. Malonyl-CoA-ACP transacylase (EC 2.3.1.-, 2.3.1.0, 2.3.1.39, 2.3.1.85, 2.3.1.86), encoded by k141_59_100 or (k141_134_68 and k141_59_100). KEGG R01626; MetaNetX MNXR101421.
- FAD + Hexanoyl-CoA (n-C6:0CoA) <=> FADH2 + Trans-Hex-2-enoyl-CoA in the cytosol. Acyl-CoA dehydrogenase (hexanoyl-CoA) (EC 1.3.99.3), encoded by k141_65_278. MetaNetX MNXR95303.
- (S)-3-Hydroxyhexanoyl-CoA <=> H2O + Trans-Hex-2-enoyl-CoA in the cytosol. 3-hydroxyacyl-CoA dehydratase (3-hydroxyhexanoyl-CoA) (EC 4.2.1.17, 4.2.1.74), encoded by k141_144_58. Rhea 30547, 30548; KEGG R04749; MetaNetX MNXR97886.
- FAD + Octanoyl-CoA (n-C8:0CoA) <=> FADH2 + Trans-Oct-2-enoyl-CoA in the cytosol. Acyl-CoA dehydrogenase (octanoyl-CoA) (EC 1.3.3.6, 1.3.8.7, 1.3.8.8, 1.3.99.-, 1.3.99.3), encoded by k141_65_278. Rhea 30943, 30944; KEGG R03777; MetaNetX MNXR95304.
- (S)-3-Hydroxyoctanoyl-CoA <=> H2O + Trans-Oct-2-enoyl-CoA in the cytosol. 3-hydroxyacyl-CoA dehydratase (3-hydroxyoctanoyl-CoA) (EC 4.2.1.17, 4.2.1.74), encoded by k141_144_58. Rhea 31199, 31200; KEGG R04746; MetaNetX MNXR97888.
- Decanoyl-CoA (n-C10:0CoA) + FAD <=> Trans-Dec-2-enoyl-CoA + FADH2 in the cytosol. Acyl-CoA dehydrogenase (decanoyl-CoA) (EC 1.3.99.3), encoded by k141_65_278. MetaNetX MNXR95298.
- (S)-3-Hydroxydecanoyl-CoA <=> Trans-Dec-2-enoyl-CoA + H2O in the cytosol. 3-hydroxyacyl-CoA dehydratase (3-hydroxydecanoyl-CoA) (EC 4.2.1.17, 4.2.1.74), encoded by k141_144_58. Rhea 31191, 31192; KEGG R04744; MetaNetX MNXR97889.
- Dodecanoyl-CoA (n-C12:0CoA) + FAD <=> Trans-Dodec-2-enoyl-CoA + FADH2 in the cytosol. Acyl-CoA dehydrogenase (dodecanoyl-CoA) (EC 1.3.3.6, 1.3.8.7, 1.3.8.8, 1.3.99.-, 1.3.99.3), encoded by k141_65_278. Rhea 31039, 31040; KEGG R03857; MetaNetX MNXR95299.
- (S)-3-Hydroxydodecanoyl-CoA <=> Trans-Dodec-2-enoyl-CoA + H2O in the cytosol. 3-hydroxyacyl-CoA dehydratase (3-hydroxydodecanoyl-CoA) (EC 4.2.1.17, 4.2.1.74), encoded by k141_144_58. Rhea 31075, 31076; KEGG R04170; MetaNetX MNXR97890.
- FAD + Tetradecanoyl-CoA (n-C14:0CoA) <=> FADH2 + Trans-Tetradec-2-enoyl-CoA in the cytosol. Acyl-CoA dehydrogenase (tetradecanoyl-CoA) (EC 1.3.3.6, 1.3.8.7, 1.3.8.8, 1.3.8.9, 1.3.99.-, 1.3.99.3), encoded by k141_65_278. Rhea 28358, 28359; KEGG R03990; MetaNetX MNXR95300.
- Tetradecenoyl-CoA (n-C14:1CoA) <=> Trans-Tetradec-2-enoyl-CoA in the cytosol. 3-cis-2-trans-enoyl-CoA isomerase (EC 5.3.3.8), encoded by k141_144_58. MetaNetX MNXR96940.
- (S)-3-Hydroxytetradecanoyl-CoA <=> H2O + Trans-Tetradec-2-enoyl-CoA in the cytosol. 3-hydroxyacyl-CoA dehydratase (3-hydroxytetradecanoyl-CoA) (EC 4.2.1.17, 4.2.1.74), encoded by k141_144_58. Rhea 31171, 31172; KEGG R04740; MetaNetX MNXR97891.
- FAD + Palmitoyl-CoA (n-C16:0CoA) <=> FADH2 + Trans-Hexadec-2-enoyl-CoA in the cytosol. Acyl-CoA dehydrogenase (hexadecanoyl-CoA) (EC 1.3.3.6, 1.3.8.7, 1.3.8.8, 1.3.8.9, 1.3.99.-, 1.3.99.3), encoded by k141_65_278. Rhea 30747, 30748; KEGG R01279; MetaNetX MNXR95301.
- Hexadecenoyl-CoA (n-C16:1CoA) <=> Trans-Hexadec-2-enoyl-CoA in the cytosol. 3-cis-2-trans-enoyl-CoA isomerase (EC 5.3.3.8), encoded by k141_144_58. MetaNetX MNXR96941.
- (S)-3-Hydroxyhexadecanoyl-CoA <=> H2O + Trans-Hexadec-2-enoyl-CoA in the cytosol. 3-hydroxyacyl-CoA dehydratase (3-hydroxyhexadecanoyl-CoA) (EC 4.2.1.17, 4.2.1.74), encoded by k141_144_58. Rhea 31163, 31164; KEGG R04738; MetaNetX MNXR97892.
- FAD + Stearoyl-CoA (n-C18:0CoA) <=> FADH2 + Trans-Octadec-2-enoyl-CoA in the cytosol. Acyl-CoA dehydrogenase (octadecanoyl-CoA), encoded by k141_65_278. Rhea 40843, 40844; MetaNetX MNXR95317.
- Octadecenoyl-CoA (n-C18:1CoA) <=> Trans-Octadec-2-enoyl-CoA in the cytosol. 3-cis-2-trans-enoyl-CoA isomerase (EC 5.3.3.8), encoded by k141_144_58. MetaNetX MNXR96942.
- (S)-3-Hydroxyoctadecanoyl-CoA <=> H2O + Trans-Octadec-2-enoyl-CoA in the cytosol. 3-hydroxyacyl-CoA dehydratase (3-hydroxyoctadecanoyl-CoA) (EC 4.2.1.134, 4.2.1.17), encoded by k141_144_58. MetaNetX MNXR97893.
- 3-Hydroxypentoyl-CoA <=> H2O + Pent-2-enoyl-CoA in the cytosol. 3-hydroxyacyl-CoA dehydratase (3-hydroxypentanoyl-CoA), encoded by k141_144_58. MetaNetX MNXR105198.
- 3-Oxooctadecanoyl-CoA + H+ + NADH <=> (S)-3-Hydroxyoctadecanoyl-CoA + NAD+ in the cytosol. 3-hydroxyacyl-CoA dehydrogenase (3-oxooctadecanoyl-CoA), peroxisomal (EC 1.1.1.35), no gene assigned. MetaNetX MNXR100549.
- (S)-3-Hydroxyoctadecanoyl-CoA + NAD+ => 3-Oxooctadecanoyl-CoA + H+ + NADH in the cytosol. 3-hydroxyacyl-CoA dehydrogenase (3-oxooctadecanoyl-CoA) (EC 1.1.1.35), encoded by k141_144_58. MetaNetX MNXR100549.

Genes: k141_112_15, k141_23_128, k141_77_101, k141_77_102, k141_112_17, k141_65_187, k141_65_206, k141_77_100, k141_65_278, k141_65_276, k141_65_277, k141_144_58, k141_59_100, k141_134_68